1-Acyl-sn-glycero-3-phosphoethanolamine (N-C16:0) metabolism (SMP0693177)

Organism: Dyadobacter fermentans
Category: Metabolite Pathway / Metabolic
Propagated by homology from SMP0653487

Summary:
The metabolism of 1-Acyl-sn-glycero-3-phosphoethanolamine compounds represents a tightly coordinated sequence of biosynthetic and degradative processes that connect lipid metabolism with central carbon pathways such as glycolysis. The pathway typically begins with the formation of glycerol 3-phosphate, generated through the NADPH-dependent reduction of dihydroxyacetone phosphate (DHAP) by glycerol-3-phosphate dehydrogenase, linking the lipid pathway to glycolytic intermediates. This glycerol 3-phosphate then serves as a foundational scaffold for phospholipid biosynthesis. In the first acylation step, glycerol-3-phosphate acyltransferase transfers an acyl group from a corresponding acyl-CoA (such as lauroyl-, myristoyl-, or palmitoyl-CoA) to the sn-1 position, producing a lysophosphatidic acid (LysoPA) species. A second acyl chain, typically unsaturated, is added at the sn-2 position by 1-acylglycerol-3-phosphate O-acyltransferase, forming a fully acylated phosphatidic acid (PA). This PA is then activated by CDP-diglyceride synthetase using cytidine triphosphate (CTP) to yield CDP-diacylglycerol (CDP-DG), a key intermediate in the biosynthesis of phospholipids. Through the action of phosphatidylserine synthase, L-serine is incorporated to form phosphatidylserine (PS), which is subsequently decarboxylated by phosphatidylserine decarboxylase to produce phosphatidylethanolamine (PE). This PE can then undergo N-acylation of its ethanolamine headgroup, catalyzed by phospholipase A1, which transfers an additional acyl group (often saturated) from an acyl-CoA to form 1-Acyl-sn-glycero-3-phosphoethanolamine (N-acyl-PE). At this point, the N-acyl-PE molecule may function as a membrane-associated signaling or structural lipid. However, it can also be routed back into central metabolism. Glycerophosphoryl diester phosphodiesterase hydrolyzes the compound to yield 1-acyl-sn-glycerol 3-phosphate, ethanolamine, and a proton. The liberated ethanolamine is further catabolized by ethanolamine ammonia-lyase, which converts it into acetaldehyde and ammonia. Acetaldehyde is then oxidized by acetaldehyde dehydrogenase in the presence of NAD⁺ and Coenzyme A to form acetyl-CoA, a core metabolic intermediate that feeds directly into the TCA cycle or glycolysis via the acetyl-CoA.